Pathway: Purine metabolism - Shigella flexneri 2457T (serotype 2a)
KEGG pathway sfx00230
Organism: Shigella flexneri 2457T (serotype 2a) (Prokaryotes > Bacteria > Enterobacteria > Shigella)
The steps and any description are KEGG's general ones. This genome's genes are matched to them by orthology.
Class: Metabolism > Nucleotide metabolism

De novo purine biosynthesis, PRPP + glutamine => IMP (module M00048, complete in this genome):
1. 5-Phospho-alpha-D-ribose 1-diphosphate + L-Glutamine => 5-Phosphoribosylamine. 5-Phosphoribosylamine + Diphosphate + L-Glutamate <=> L-Glutamine + 5-Phospho-alpha-D-ribose 1-diphosphate + H2O (R01072, EC 2.4.2.14). Catalysed by amidophosphoribosyltransferase: purF (S2523).
2. 5-Phosphoribosylamine => 5'-Phosphoribosylglycinamide. ATP + 5-Phosphoribosylamine + Glycine <=> ADP + Orthophosphate + 5'-Phosphoribosylglycinamide (R04144, EC 6.3.4.13). Catalysed by phosphoribosylamine---glycine ligase: purD (S3658).
3. 5'-Phosphoribosylglycinamide => 5'-Phosphoribosyl-N-formylglycinamide. 10-Formyltetrahydrofolate + 5'-Phosphoribosylglycinamide <=> Tetrahydrofolate + 5'-Phosphoribosyl-N-formylglycinamide (R04325, EC 2.1.2.2). Catalysed by phosphoribosylglycinamide formyltransferase 1: purN (S2693). Alternatively: Formate + ATP + 5'-Phosphoribosylglycinamide <=> ADP + Orthophosphate + 5'-Phosphoribosyl-N-formylglycinamide (R06974, EC 6.3.1.21). Catalysed by phosphoribosylglycinamide formyltransferase 2: purT (S1925).
4. 5'-Phosphoribosyl-N-formylglycinamide => 2-(Formamido)-N1-(5'-phosphoribosyl)acetamidine. ATP + 5'-Phosphoribosyl-N-formylglycinamide + L-Glutamine + H2O <=> ADP + Orthophosphate + 2-(Formamido)-N1-(5'-phosphoribosyl)acetamidine + L-Glutamate (R04463, EC 6.3.5.3). Catalysed by phosphoribosylformylglycinamidine synthase: purL (S2776).
5. 2-(Formamido)-N1-(5'-phosphoribosyl)acetamidine => Aminoimidazole ribotide. ATP + 2-(Formamido)-N1-(5'-phosphoribosyl)acetamidine <=> ADP + Orthophosphate + Aminoimidazole ribotide (R04208, EC 6.3.3.1). Catalysed by phosphoribosylformylglycinamidine cyclo-ligase: purM (S2692).
6. Aminoimidazole ribotide => 5-Carboxyamino-1-(5-phospho-D-ribosyl)imidazole. ATP + Aminoimidazole ribotide + HCO3- <=> ADP + Orthophosphate + 5-Carboxyamino-1-(5-phospho-D-ribosyl)imidazole (R07404, EC 6.3.4.18). Catalysed by 5-(carboxyamino)imidazole ribonucleotide synthase: purK (S0461).
7. 5-Carboxyamino-1-(5-phospho-D-ribosyl)imidazole <=> 1-(5-Phospho-D-ribosyl)-5-amino-4-imidazolecarboxylate (R07405, EC 5.4.99.18). Catalysed by 5-(carboxyamino)imidazole ribonucleotide mutase: purE (S0462).
8. 1-(5-Phospho-D-ribosyl)-5-amino-4-imidazolecarboxylate <=> 1-(5'-Phosphoribosyl)-5-amino-4-(N-succinocarboxamide)-imidazole. ATP + 1-(5-Phospho-D-ribosyl)-5-amino-4-imidazolecarboxylate + L-Aspartate <=> ADP + Orthophosphate + 1-(5'-Phosphoribosyl)-5-amino-4-(N-succinocarboxamide)-imidazole (R04591, EC 6.3.2.6). Catalysed by phosphoribosylaminoimidazole-succinocarboxamide synthase: purC (S2669).
9. 1-(5'-Phosphoribosyl)-5-amino-4-(N-succinocarboxamide)-imidazole <=> 1-(5'-Phosphoribosyl)-5-amino-4-imidazolecarboxamide. 1-(5'-Phosphoribosyl)-5-amino-4-(N-succinocarboxamide)-imidazole <=> Fumarate + 1-(5'-Phosphoribosyl)-5-amino-4-imidazolecarboxamide (R04559, EC 4.3.2.2). Catalysed by adenylosuccinate lyase: purB (S1233).
10. 1-(5'-Phosphoribosyl)-5-amino-4-imidazolecarboxamide => 1-(5'-Phosphoribosyl)-5-formamido-4-imidazolecarboxamide. 10-Formyltetrahydrofolate + 1-(5'-Phosphoribosyl)-5-amino-4-imidazolecarboxamide <=> Tetrahydrofolate + 1-(5'-Phosphoribosyl)-5-formamido-4-imidazolecarboxamide (R04560, EC 2.1.2.3). Catalysed by phosphoribosylaminoimidazolecarboxamide formyltransferase / IMP cyclohydrolase: purH (S3657).
11. 1-(5'-Phosphoribosyl)-5-formamido-4-imidazolecarboxamide <=> IMP. IMP + H2O <=> 1-(5'-Phosphoribosyl)-5-formamido-4-imidazolecarboxamide (R01127, EC 3.5.4.10). Catalysed by phosphoribosylaminoimidazolecarboxamide formyltransferase / IMP cyclohydrolase: purH.

Adenine ribonucleotide degradation, AMP => Urate (module M00958, complete in this genome):
1. AMP => IMP. Reaction R00181. No gene is listed for this step.
2. IMP => Inosine. IMP + H2O <=> Inosine + Orthophosphate (R01126, EC 3.1.3.5, 3.1.3.-). Catalysed by 5'/3'-nucleotidase: surE (S2960); 5'-nucleotidase / UDP-sugar diphosphatase: ushA (S0432); GMP/IMP 5'-nucleotidase: yrfG (S4345).
3. From the substrate of step 1: AMP => Adenosine. AMP + H2O <=> Adenosine + Orthophosphate (R00183, EC 3.1.3.5). Catalysed by 5'/3'-nucleotidase: surE; 5'-nucleotidase / UDP-sugar diphosphatase: ushA.
4. Adenosine => Inosine. Adenosine + H2O <=> Inosine + Ammonia (R01560, EC 3.5.4.4). Catalysed by adenosine deaminase: add (S1780); purine-nucleoside/S-methyl-5'-thioadenosine phosphorylase / adenosine deaminase: yfiH (S2830).
5. Inosine <=> Hypoxanthine. Inosine + Orthophosphate <=> Hypoxanthine + alpha-D-Ribose 1-phosphate (R01863, EC 2.4.2.1). Catalysed by purine-nucleoside phosphorylase: deoD (S4687); purine-nucleoside/S-methyl-5'-thioadenosine phosphorylase / adenosine deaminase: yfiH; purine/pyrimidine-nucleoside phosphorylase: yaiE (S0335).
6. Hypoxanthine => Xanthine. Hypoxanthine + NAD+ + H2O <=> Xanthine + NADH + H+ (R01768, EC 1.17.1.4). Catalysed by xanthine dehydrogenase molybdenum-binding subunit: S3068; xanthine dehydrogenase FAD-binding subunit: ygeT (S3069); xanthine dehydrogenase iron-sulfur-binding subunit: S3070.
7. Xanthine => Urate. Xanthine + NAD+ + H2O <=> Urate + NADH + H+ (R02103, EC 1.17.1.4). Catalysed by xanthine dehydrogenase molybdenum-binding subunit: S3068; xanthine dehydrogenase FAD-binding subunit: ygeT; xanthine dehydrogenase iron-sulfur-binding subunit: S3070.

Guanine ribonucleotide biosynthesis, IMP => GDP,GTP (module M00050, complete in this genome):
1. IMP => Xanthosine 5'-phosphate. IMP + NAD+ + H2O <=> Xanthosine 5'-phosphate + NADH + H+ (R01130, EC 1.1.1.205). Catalysed by IMP dehydrogenase: guaB (S2726).
2. Xanthosine 5'-phosphate => GMP. ATP + Xanthosine 5'-phosphate + Ammonia <=> AMP + Diphosphate + GMP (R01230, EC 6.3.5.2). Catalysed by GMP synthase (glutamine-hydrolysing): guaA (S2725). Alternatively: ATP + Xanthosine 5'-phosphate + L-Glutamine + H2O <=> AMP + Diphosphate + GMP + L-Glutamate (R01231, EC 6.3.5.2). Catalysed by GMP synthase (glutamine-hydrolysing): guaA.
3. GMP <=> GDP. ATP + GMP <=> ADP + GDP (R00332, EC 2.7.4.8). Catalysed by guanylate kinase: gmk (S4081).
4. GDP <=> GTP. ATP + GDP <=> ADP + GTP (R00330, EC 2.7.4.6). Catalysed by nucleoside-diphosphate kinase: ndk (S2736).

Adenine ribonucleotide biosynthesis, IMP => ADP,ATP (module M00049, complete in this genome):
1. IMP => N6-(1,2-Dicarboxyethyl)-AMP. GTP + IMP + L-Aspartate <=> GDP + Orthophosphate + N6-(1,2-Dicarboxyethyl)-AMP (R01135, EC 6.3.4.4). Catalysed by adenylosuccinate synthase: purA (S4600).
2. N6-(1,2-Dicarboxyethyl)-AMP => AMP. N6-(1,2-Dicarboxyethyl)-AMP <=> Fumarate + AMP (R01083, EC 4.3.2.2). Catalysed by adenylosuccinate lyase: purB.
3. AMP <=> ADP. ATP + AMP <=> 2 ADP (R00127, EC 2.7.4.3). Catalysed by adenylate kinase: adk (S0426).
4. ADP <=> ATP. ATP + NDP <=> ADP + Nucleoside triphosphate (R00331, EC 2.7.4.6). Catalysed by nucleoside-diphosphate kinase: ndk.

Deoxyribonucleotide biosynthesis, ADP/GDP/CDP/UDP => dATP/dGTP/dCTP/dUTP (module M00053, complete in this genome):
1. ADP => dADP. dADP + Thioredoxin disulfide + H2O <=> Thioredoxin + ADP (R02017, EC 1.17.4.1). Catalysed by ribonucleoside-diphosphate reductase alpha chain: nrdA (S2449), nrdE (S2889); ribonucleoside-diphosphate reductase beta chain: nrdB (S2450), nrdF (S2890).
2. dADP <=> dATP. ATP + dADP <=> ADP + dATP (R01137, EC 2.7.4.6). Catalysed by nucleoside-diphosphate kinase: ndk.
3. New starting compound: GDP => dGDP. dGDP + Thioredoxin disulfide + H2O <=> GDP + Thioredoxin (R02019, EC 1.17.4.1). Catalysed by ribonucleoside-diphosphate reductase alpha chain: nrdA, nrdE; ribonucleoside-diphosphate reductase beta chain: nrdB, nrdF.
4. dGDP <=> dGTP. ATP + dGDP <=> ADP + dGTP (R01857, EC 2.7.4.6). Catalysed by nucleoside-diphosphate kinase: ndk.
5. New starting compound: CDP => dCDP. dCDP + Thioredoxin disulfide + H2O <=> Thioredoxin + CDP (R02024, EC 1.17.4.1). Catalysed by ribonucleoside-diphosphate reductase alpha chain: nrdA, nrdE; ribonucleoside-diphosphate reductase beta chain: nrdB, nrdF.
6. dCDP => dCTP. ATP + dCDP <=> ADP + dCTP (R02326, EC 2.7.4.6). Catalysed by nucleoside-diphosphate kinase: ndk.
7. New starting compound: UDP => dUDP. dUDP + Thioredoxin disulfide + H2O <=> Thioredoxin + UDP (R02018, EC 1.17.4.1). Catalysed by ribonucleoside-diphosphate reductase alpha chain: nrdA, nrdE; ribonucleoside-diphosphate reductase beta chain: nrdB, nrdF.
8. dUDP => dUTP. ATP + dUDP <=> ADP + dUTP (R02331, EC 2.7.4.6). Catalysed by nucleoside-diphosphate kinase: ndk.

Guanine ribonucleotide degradation, GMP => Urate (module M00959, partly present):
1. GMP => Guanosine. GMP + H2O <=> Guanosine + Orthophosphate (R01227, EC 3.1.3.5, 3.1.3.-). Catalysed by 5'/3'-nucleotidase: surE; 5'-nucleotidase / UDP-sugar diphosphatase: ushA; GMP/IMP 5'-nucleotidase: yrfG.
2. Guanosine <=> Guanine. Guanosine + Orthophosphate <=> Guanine + alpha-D-Ribose 1-phosphate (R02147, EC 2.4.2.1). Catalysed by purine-nucleoside phosphorylase: deoD; purine-nucleoside/S-methyl-5'-thioadenosine phosphorylase / adenosine deaminase: yfiH; purine/pyrimidine-nucleoside phosphorylase: yaiE.
3. Guanine => Xanthine. Reaction R01676. No gene is listed for this step.
4. Xanthine => Urate. Reaction R02103 (S3068, ygeT, S3070), as in step 7 of module M00958.

Further reactions:
  5-Hydroxyisourate => 5-Hydroxy-2-oxo-4-ureido-2,5-dihydro-1H-imidazole-5-carboxylate. 5-Hydroxyisourate + H2O <=> 5-Hydroxy-2-oxo-4-ureido-2,5-dihydro-1H-imidazole-5-carboxylate (R06601, EC 3.5.2.17). Catalysed by 5-hydroxyisourate hydrolase: S2114.
  D-Ribose 5-phosphate => 5-Phospho-alpha-D-ribose 1-diphosphate. ATP + D-Ribose 5-phosphate <=> AMP + 5-Phospho-alpha-D-ribose 1-diphosphate (R01049, EC 2.7.6.1). Catalysed by ribose-phosphate pyrophosphokinase: prsA (S1294).
  1-(5'-Phosphoribosyl)-5-amino-4-imidazolecarboxamide <=> 5-Amino-4-imidazolecarboxyamide. 1-(5'-Phosphoribosyl)-5-amino-4-imidazolecarboxamide + Diphosphate <=> 5-Amino-4-imidazolecarboxyamide + 5-Phospho-alpha-D-ribose 1-diphosphate (R04378, EC 2.4.2.7). Catalysed by adenine phosphoribosyltransferase: apt (S0421).
  AMP => Adenine. AMP + H2O <=> Adenine + D-Ribose 5-phosphate (R00182, EC 3.2.2.4). Catalysed by AMP nucleosidase: amn (S2160); pyrimidine/purine-5'-nucleotide nucleosidase: ygdH (S3003).
  Adenine => Hypoxanthine. Adenine + H2O <=> Hypoxanthine + Ammonia (R01244, EC 3.5.4.2). Catalysed by adenine deaminase: yicP (S3972).
  Hypoxanthine => IMP. IMP + Diphosphate <=> Hypoxanthine + 5-Phospho-alpha-D-ribose 1-diphosphate (R01132, EC 2.4.2.8). Catalysed by hypoxanthine phosphoribosyltransferase: hpt (S0124).
  Adenine <=> Deoxyadenosine. Deoxyadenosine + Orthophosphate <=> Adenine + 2-Deoxy-D-ribose 1-phosphate (R02557, EC 2.4.2.1). Catalysed by purine-nucleoside phosphorylase: deoD.
  dAMP <=> dADP. ATP + dAMP <=> ADP + dADP (R01547, EC 2.7.4.3). Catalysed by adenylate kinase: adk.
  dAMP <=> Deoxyadenosine. dAMP + H2O <=> Deoxyadenosine + Orthophosphate (R02088, EC 3.1.3.5, 3.1.3.89). Catalysed by 5'/3'-nucleotidase: surE; 5'-deoxynucleotidase: S2502; 5'-nucleotidase / UDP-sugar diphosphatase: ushA.
  Deoxyadenosine => Deoxyinosine. Deoxyadenosine + H2O <=> Deoxyinosine + Ammonia (R02556, EC 3.5.4.4). Catalysed by adenosine deaminase: add.
  Deoxyinosine <=> Hypoxanthine. Deoxyinosine + Orthophosphate <=> Hypoxanthine + 2-Deoxy-D-ribose 1-phosphate (R02748, EC 2.4.2.1). Catalysed by purine-nucleoside phosphorylase: deoD.
  AMP <=> Adenine. AMP + Diphosphate <=> Adenine + 5-Phospho-alpha-D-ribose 1-diphosphate (R00190, EC 2.4.2.7). Catalysed by adenine phosphoribosyltransferase: apt.
  Inosine <=> IMP. ATP + Inosine <=> ADP + IMP (R01131, EC 2.7.1.73). Catalysed by inosine kinase: gsk (S0429).
  Adenosine <=> Adenine. Adenosine + Orthophosphate <=> Adenine + alpha-D-Ribose 1-phosphate (R01561, EC 2.4.2.1). Catalysed by purine-nucleoside phosphorylase: deoD; purine-nucleoside/S-methyl-5'-thioadenosine phosphorylase / adenosine deaminase: yfiH; purine/pyrimidine-nucleoside phosphorylase: yaiE.
  Xanthine => Xanthosine 5'-phosphate. Xanthosine 5'-phosphate + Diphosphate <=> Xanthine + 5-Phospho-alpha-D-ribose 1-diphosphate (R02142, EC 2.4.2.22, 2.4.2.8). Catalysed by hypoxanthine phosphoribosyltransferase: hpt; xanthine phosphoribosyltransferase: gpt (S0307).
  Xanthosine 5'-phosphate => Xanthosine. Xanthosine 5'-phosphate + H2O <=> Xanthosine + Orthophosphate (R02719, EC 3.1.3.5). Catalysed by 5'/3'-nucleotidase: surE; 5'-nucleotidase / UDP-sugar diphosphatase: ushA.
  Xanthosine <=> Xanthine. Xanthosine + Orthophosphate <=> Xanthine + alpha-D-Ribose 1-phosphate (R02297, EC 2.4.2.1). Catalysed by purine-nucleoside phosphorylase: deoD; purine/pyrimidine-nucleoside phosphorylase: yaiE.
  Allantoate => (S)-Ureidoglycine. Allantoate + H2O <=> (S)-Ureidoglycine + Ammonia + CO2 (R02423, EC 3.5.3.9). Catalysed by allantoate deiminase: ylbB (S0458).
  (S)-Ureidoglycine => (S)-Ureidoglycolate. (S)-Ureidoglycine + H2O <=> (S)-Ureidoglycolate + Ammonia (R05554, EC 3.5.3.26). Catalysed by (S)-ureidoglycine aminohydrolase: ylbA (S0457).
  (S)-Ureidoglycolate <=> Urea + Glyoxylate. (S)-Ureidoglycolate <=> Glyoxylate + Urea (R00776, EC 4.3.2.3). Catalysed by ureidoglycolate lyase: ybbT (S0451).
  Carbamoyl phosphate => HCO3- + Ammonia. ATP + Ammonia + HCO3- <=> ADP + Carbamoyl phosphate + H2O (R00150, EC 2.7.2.2). Catalysed by carbamate kinase: arcC (S0460).
  P1,P4-Bis(5'-adenosyl)tetraphosphate => ADP. P1,P4-Bis(5'-adenosyl)tetraphosphate + H2O <=> 2 ADP (R00125, EC 3.6.1.41). Catalysed by bis(5'-nucleosyl)-tetraphosphatase (symmetrical): apaH (S0048).
  ATP => AMP. ATP + H2O <=> AMP + Diphosphate (R00087, EC 3.6.1.9). Catalysed by nucleoside triphosphate diphosphatase: mazG (S2990).
  ATP => 3',5'-Cyclic AMP. ATP <=> 3',5'-Cyclic AMP + Diphosphate (R00089, EC 4.6.1.1). Catalysed by adenylate cyclase, class 1: cyaA (S3878).
  3',5'-Cyclic AMP => AMP. 3',5'-Cyclic AMP + H2O <=> AMP (R00191, EC 3.1.4.53). Catalysed by 3',5'-cyclic-AMP phosphodiesterase: icc (S3277).
  ATP => dATP. ATP + Formate <=> dATP + CO2 + H2O (R11634, EC 1.1.98.6). Catalysed by ribonucleoside-triphosphate reductase (formate): nrdD (S4514).
  GMP => IMP. IMP + Ammonia + NADP+ <=> GMP + NADPH + H+ (R01134, EC 1.7.1.7). Catalysed by GMP reductase: guaC (S0103).
  GMP <=> Guanosine. ATP + Guanosine <=> ADP + GMP (R01228, EC 2.7.1.73). Catalysed by inosine kinase: gsk.
  Guanine => GMP. GMP + Diphosphate <=> Guanine + 5-Phospho-alpha-D-ribose 1-diphosphate (R01229, EC 2.4.2.22, 2.4.2.8). Catalysed by hypoxanthine phosphoribosyltransferase: hpt; xanthine phosphoribosyltransferase: gpt.
  dGTP => dGMP. dGTP + H2O <=> dGMP + Diphosphate (R01855, EC 3.6.1.-). Catalysed by XTP/dITP diphosphohydrolase: yggV (S3149).
  dGMP <=> Deoxyguanosine. dGMP + H2O <=> Deoxyguanosine + Orthophosphate (R01968, EC 3.1.3.5, 3.1.3.89). Catalysed by 5'/3'-nucleotidase: surE; 5'-deoxynucleotidase: S2502; 5'-nucleotidase / UDP-sugar diphosphatase: ushA.
  dGMP <=> dGDP. ATP + dGMP <=> ADP + dGDP (R02090, EC 2.7.4.8). Catalysed by guanylate kinase: gmk.
  N6-Succino-2-amino-2'-deoxyadenylate => dZMP. N6-Succino-2-amino-2'-deoxyadenylate <=> dZMP + Fumarate (R12851, EC 4.3.2.2). Catalysed by adenylosuccinate lyase: purB.
  dZMP => dZDP. dZMP + ATP <=> dZDP + ADP (R12852, EC 2.7.4.8). Catalysed by guanylate kinase: gmk.
  dZDP => dZTP. dZDP + ATP <=> dZTP + ADP (R12853, EC 2.7.4.6). Catalysed by nucleoside-diphosphate kinase: ndk.
  Deoxyguanosine <=> Guanine. Deoxyguanosine + Orthophosphate <=> Guanine + 2-Deoxy-D-ribose 1-phosphate (R01969, EC 2.4.2.1). Catalysed by purine-nucleoside phosphorylase: deoD.
  dGTP => Deoxyguanosine. dGTP + H2O <=> Deoxyguanosine + Triphosphate (R01856, EC 3.1.5.1). Catalysed by dGTPase: dgt (S0155), S2015.
  GTP => GMP. GTP + H2O <=> GMP + Diphosphate (R00426, EC 3.6.1.9). Catalysed by nucleoside triphosphate diphosphatase: mazG.
  GTP => Guanosine 3'-diphosphate 5'-triphosphate. ATP + GTP <=> AMP + Guanosine 3'-diphosphate 5'-triphosphate (R00429, EC 2.7.6.5). Catalysed by GTP pyrophosphokinase: relA (S2991); GTP diphosphokinase / guanosine-3',5'-bis(diphosphate) 3'-diphosphatase: spoT (S4079).
  Guanosine 3'-diphosphate 5'-triphosphate <=> Guanosine 3',5'-bis(diphosphate). Guanosine 3'-diphosphate 5'-triphosphate + H2O <=> Guanosine 3',5'-bis(diphosphate) + Orthophosphate (R03409, EC 3.6.1.11, 3.6.1.40). Catalysed by exopolyphosphatase / guanosine-5'-triphosphate,3'-diphosphate pyrophosphatase: ppx (S2695), gppA (S3907).
  Guanosine 3',5'-bis(diphosphate) <=> GDP. Guanosine 3',5'-bis(diphosphate) + H2O <=> GDP + Diphosphate (R00336, EC 3.1.7.2). Catalysed by GTP diphosphokinase / guanosine-3',5'-bis(diphosphate) 3'-diphosphatase: spoT.
  GTP => 3',5'-Cyclic GMP. GTP <=> 3',5'-Cyclic GMP + Diphosphate (R00434, EC 4.6.1.1). Catalysed by adenylate cyclase, class 1: cyaA.
  GTP => dGTP. GTP + Formate <=> dGTP + CO2 + H2O (R11633, EC 1.1.98.6). Catalysed by ribonucleoside-triphosphate reductase (formate): nrdD.
  IDP <=> ITP. ATP + IDP <=> ADP + ITP (R00722, EC 2.7.4.6). Catalysed by nucleoside-diphosphate kinase: ndk.
  ITP => IMP. ITP + H2O <=> IMP + Diphosphate (R00720, EC 3.6.1.66). Catalysed by XTP/dITP diphosphohydrolase: yggV; nucleoside triphosphate diphosphatase: mazG.
  ADP-ribose => D-Ribose 5-phosphate. ADP-ribose + H2O <=> AMP + D-Ribose 5-phosphate (R01054, EC 3.6.1.13, 3.6.1.-). Catalysed by ADP-ribose diphosphatase: yqiE (S3279); ADP compounds hydrolase: yrfE (S4347).
  alpha-D-Ribose 1-phosphate <=> D-Ribose 5-phosphate (R01057, EC 5.4.2.2, 5.4.2.7). Catalysed by phosphoglucomutase: pgm (S0616); phosphopentomutase: yhfW (S4364), deoB (S4686).
  XTP => Xanthosine 5'-phosphate. XTP + H2O <=> Xanthosine 5'-phosphate + Diphosphate (R02720, EC 3.6.1.66). Catalysed by XTP/dITP diphosphohydrolase: yggV.
  dIDP <=> dITP. ATP + dIDP <=> ADP + dITP (R03530, EC 2.7.4.6). Catalysed by nucleoside-diphosphate kinase: ndk.
  dITP => 2'-Deoxyinosine 5'-phosphate. dITP + H2O <=> 2'-Deoxyinosine 5'-phosphate + Diphosphate (R03531, EC 3.6.1.66). Catalysed by XTP/dITP diphosphohydrolase: yggV.
  2',3'-Cyclic AMP => 3'-AMP. 2',3'-Cyclic AMP + H2O <=> 3'-AMP (R03537, EC 3.1.4.16). Catalysed by 2',3'-cyclic-nucleotide 2'-phosphodiesterase / 3'-nucleotidase: cpdB (S4538).
  3'-AMP => Adenosine. 3'-AMP + H2O <=> Adenosine + Orthophosphate (R01562, EC 3.1.3.6). Catalysed by 2',3'-cyclic-nucleotide 2'-phosphodiesterase / 3'-nucleotidase: cpdB; 5'/3'-nucleotidase: surE.
  2',3'-Cyclic GMP => Guanosine 3'-phosphate. 2',3'-Cyclic GMP + H2O <=> Guanosine 3'-phosphate (R05135, EC 3.1.4.16). Catalysed by 2',3'-cyclic-nucleotide 2'-phosphodiesterase / 3'-nucleotidase: cpdB.
  Guanosine 3'-phosphate => Guanosine. Guanosine 3'-phosphate + H2O <=> Guanosine + Orthophosphate (R02148, EC 3.1.3.6). Catalysed by 2',3'-cyclic-nucleotide 2'-phosphodiesterase / 3'-nucleotidase: cpdB; 5'/3'-nucleotidase: surE.
  Sulfate => Adenylyl sulfate. ATP + Sulfate <=> Diphosphate + Adenylyl sulfate (R00529, EC 2.7.7.4). Catalysed by sulfate adenylyltransferase subunit 1: cysN (S2967); sulfate adenylyltransferase subunit 2: cysD (S2968).
  Adenylyl sulfate => 3'-Phosphoadenylyl sulfate. ATP + Adenylyl sulfate <=> ADP + 3'-Phosphoadenylyl sulfate (R00509, EC 2.7.1.25). Catalysed by adenylylsulfate kinase: cysC (S2966).

Modules complete in this genome:
  De novo purine biosynthesis, PRPP + glutamine => IMP (M00048)
  Adenine ribonucleotide biosynthesis, IMP => ADP,ATP (M00049)
  Guanine ribonucleotide biosynthesis, IMP => GDP,GTP (M00050)
  Deoxyribonucleotide biosynthesis, ADP/GDP/CDP/UDP => dATP/dGTP/dCTP/dUTP (M00053)
  PRPP biosynthesis, ribose-5P => PRPP (M00005)
  Adenine ribonucleotide degradation, AMP => Urate (M00958)
